Pathway: Nitrogen cycle - Moorella thermoacetica ATCC 39073
KEGG pathway mta01310
Organism: Moorella thermoacetica ATCC 39073 (Prokaryotes > Bacteria > Clostridia > Neomoorella)
Derived from the reference map by orthology, which does not show that the pathway is active here.
Class: Pathway map

Reactions
* Nitrogen => Ammonia. 16 ATP + Nitrogen + 8 Reduced ferredoxin + 8 H+ + 16 H2O <=> 16 Orthophosphate + 16 ADP + 8 Oxidized ferredoxin + 2 Ammonia + Hydrogen (R05185, EC 1.18.6.1). Catalysed by nitrogenase molybdenum-iron protein alpha chain: Moth_0551.
